A KEGG organism pathway
Organism: Legionella jordanis (Prokaryotes > Bacteria > other Gammaproteobacteria > Legionella) (part 4 of 6)
Projected from a reference pathway through KEGG orthologs, so not all of it need apply to this organism.

## Reaction sequence 49 (genes listed for only part of it)
Step 2: Acetoacetyl-CoA + Acetyl-CoA <=> (S)-3-Hydroxy-3-methylglutaryl-CoA. Reaction R01978. No gene is listed for this step.
Step 3: (S)-3-Hydroxy-3-methylglutaryl-CoA <=> Acetoacetate + Acetyl-CoA. Reaction R01360 (leuA), as in step 8 of reaction sequence 9.
Step 4: Acetoacetate <=> (R)-3-Hydroxybutanoate. (R)-3-Hydroxybutanoate + NAD+ <=> Acetoacetate + NADH + H+ (R01361, EC 1.1.1.30). Catalysed by 3-hydroxybutyrate dehydrogenase: bdhA (NCTC11533_02130).
Step 5: From the product of step 3: Acetoacetate <=> Acetone. Acetoacetate <=> Acetone + CO2 (R01366, EC 4.1.1.4). Catalysed by acetoacetate decarboxylase: adc (NCTC11533_02131).

## Reaction sequence 50 (genes listed for only part of it)
Step 1: AMP <=> IMP. Reaction R00181. No gene is listed for this step.
Step 2: IMP <=> Inosine. IMP + H2O <=> Inosine + Orthophosphate (R01126, EC 3.1.3.5). Catalysed by 5'/3'-nucleotidase: surE (NCTC11533_01172).
Step 3: From the substrate of step 1: AMP <=> Adenosine. AMP + H2O <=> Adenosine + Orthophosphate (R00183, EC 3.1.3.5). Catalysed by 5'/3'-nucleotidase: surE.
Step 4: Adenosine <=> Inosine. Adenosine + H2O <=> Inosine + Ammonia (R01560, EC 3.5.4.4). Catalysed by adenosine deaminase: add_1 (NCTC11533_00469), add_2 (NCTC11533_02341); purine-nucleoside/S-methyl-5'-thioadenosine phosphorylase / adenosine deaminase: yfiH (NCTC11533_01209).
Step 5: Inosine <=> Hypoxanthine. Inosine + Orthophosphate <=> Hypoxanthine + alpha-D-Ribose 1-phosphate (R01863, EC 2.4.2.1). Catalysed by purine-nucleoside phosphorylase: xapA (NCTC11533_01583); purine-nucleoside/S-methyl-5'-thioadenosine phosphorylase / adenosine deaminase: yfiH.
Step 6: Hypoxanthine <=> Xanthine. Reaction R01768 or R01769. No gene is listed for this step.
Step 7: Xanthine <=> Urate. Reaction R02103 or R02107. No gene is listed for this step.

## Reaction sequence 51 (genes listed for only part of it)
Step 1: Ammonia <=> L-Glutamine. ATP + L-Glutamate + Ammonia <=> ADP + Orthophosphate + L-Glutamine (R00253, EC 6.3.1.2). Catalysed by glutamine synthetase: glnA_1 (NCTC11533_01290), glnA_2 (NCTC11533_02235).
Step 2: L-Glutamine <=> Carbamoyl phosphate. Reaction R00575 (carB, NCTC11533_01368, carA), as in step 1 of reaction sequence 44.
Step 3: Carbamoyl phosphate <=> L-Citrulline. Reaction R01398. No gene is listed for this step.
Step 4: L-Citrulline <=> N-(L-Arginino)succinate. ATP + L-Citrulline + L-Aspartate <=> AMP + Diphosphate + N-(L-Arginino)succinate (R01954, EC 6.3.4.5). Catalysed by argininosuccinate synthase: argG (NCTC11533_00337).
Step 5: N-(L-Arginino)succinate <=> L-Arginine. N-(L-Arginino)succinate <=> Fumarate + L-Arginine (R01086, EC 4.3.2.1). Catalysed by argininosuccinate lyase: argH (NCTC11533_00336).
Step 6: L-Arginine <=> CO2 + Ammonia. Reaction R13308. No gene is listed for this step.

## Reaction sequence 52 (genes listed for only part of it)
Step 1: Tetrahydrofolate <=> 5,10-Methylenetetrahydrofolate. 5,10-Methylenetetrahydrofolate + Glycine + H2O <=> Tetrahydrofolate + L-Serine (R00945, EC 2.1.2.1). Catalysed by glycine hydroxymethyltransferase: glyA (NCTC11533_00820).
Step 2: 5,10-Methylenetetrahydrofolate <=> 5,10-Methenyltetrahydrofolate. 5,10-Methylenetetrahydrofolate + NADP+ <=> 5,10-Methenyltetrahydrofolate + NADPH (R01220, EC 1.5.1.5). Catalysed by methylenetetrahydrofolate dehydrogenase (NADP+) / methenyltetrahydrofolate cyclohydrolase: folD (NCTC11533_01187).
Step 3: 5,10-Methenyltetrahydrofolate <=> 10-Formyltetrahydrofolate. 5,10-Methenyltetrahydrofolate + H2O <=> 10-Formyltetrahydrofolate + H+ (R01655, EC 3.5.4.9). Catalysed by methylenetetrahydrofolate dehydrogenase (NADP+) / methenyltetrahydrofolate cyclohydrolase: folD.
Step 4: 10-Formyltetrahydrofolate <=> Tetrahydrofolate. Reaction R00943. No gene is listed for this step.

## Reaction sequence 53 (genes listed for only part of it)
Step 1: D-Glucose 1-phosphate <=> ADP-glucose. Reaction R00948. No gene is listed for this step.
Step 2: ADP-glucose <=> Amylose. Reaction R02421. No gene is listed for this step.
Step 3: Amylose <=> Starch (R02110, EC 2.4.1.18). Catalysed by 1,4-alpha-glucan branching enzyme: glgB (NCTC11533_01537).
Step 4: Starch <=> Maltodextrin. Reaction R11261. No gene is listed for this step.
Step 5: Maltodextrin <=> 1-alpha-D-[(1->4)-alpha-D-Glucosyl](n-1)-alpha-D-glucopyranoside (R01824, EC 5.4.99.15). Catalysed by (1->4)-alpha-D-glucan 1-alpha-D-glucosylmutase: treY (NCTC11533_01540).
Step 6: 1-alpha-D-[(1->4)-alpha-D-Glucosyl](n-1)-alpha-D-glucopyranoside <=> alpha,alpha-Trehalose. 1-alpha-D-[(1->4)-alpha-D-Glucosyl](n-1)-alpha-D-glucopyranoside + H2O <=> alpha,alpha-Trehalose + Maltodextrin (R11256, EC 3.2.1.141). Catalysed by maltooligosyltrehalose trehalohydrolase: treZ (NCTC11533_01538).

## Reaction sequence 54 (genes listed for only part of it)
Step 1: D-Glucose 1-phosphate <=> dTDP-glucose. dTTP + D-Glucose 1-phosphate <=> Diphosphate + dTDP-glucose (R02328, EC 2.7.7.24). Catalysed by glucose-1-phosphate thymidylyltransferase: rmlA2 (NCTC11533_01918).
Step 2: dTDP-glucose <=> dTDP-4-oxo-6-deoxy-D-glucose. dTDP-glucose <=> dTDP-4-oxo-6-deoxy-D-glucose + H2O (R06513, EC 4.2.1.46). Catalysed by dTDP-glucose 4,6-dehydratase: rmlB_1 (NCTC11533_01919), arnA (NCTC11533_02017).
Step 3: dTDP-4-oxo-6-deoxy-D-glucose <=> dTDP-4-dehydro-beta-L-rhamnose. Reaction R06514. No gene is listed for this step.
Step 4: dTDP-4-dehydro-beta-L-rhamnose <=> dTDP-L-rhamnose. dTDP-L-rhamnose + NADP+ <=> dTDP-4-dehydro-beta-L-rhamnose + NADPH + H+ (R02777, EC 1.1.1.133). Catalysed by dTDP-4-dehydrorhamnose reductase: strL (NCTC11533_01927).

## Reaction sequence 55 (genes listed for only part of it)
Step 1: L-Arginine <=> N2-Succinyl-L-arginine. Succinyl-CoA + L-Arginine <=> CoA + N2-Succinyl-L-arginine (R00832, EC 2.3.1.109). Catalysed by arginine N-succinyltransferase: astA (NCTC11533_01645).
Step 2: N2-Succinyl-L-arginine <=> N2-Succinyl-L-ornithine. N2-Succinyl-L-arginine + 2 H2O <=> N2-Succinyl-L-ornithine + CO2 + 2 Ammonia (R04189, EC 3.5.3.23). Catalysed by succinylarginine dihydrolase: astB (NCTC11533_01647).
Step 3: N2-Succinyl-L-ornithine <=> N-Succinyl-L-glutamate 5-semialdehyde. Reaction R04217. No gene is listed for this step.
Step 4: N-Succinyl-L-glutamate 5-semialdehyde <=> N-Succinyl-L-glutamate. N-Succinyl-L-glutamate 5-semialdehyde + NAD+ + H2O <=> N-Succinyl-L-glutamate + NADH + H+ (R05049, EC 1.2.1.71). Catalysed by succinylglutamic semialdehyde dehydrogenase: astD (NCTC11533_01646).
Step 5: N-Succinyl-L-glutamate <=> L-Glutamate. Reaction R00411. No gene is listed for this step.

## Reaction sequence 56 (genes listed for only part of it)
Step 1: 1,6-Anhydro-N-acetyl-beta-muramate <=> N-Acetylmuramic acid 6-phosphate. ATP + 1,6-Anhydro-N-acetyl-beta-muramate + H2O <=> ADP + N-Acetylmuramic acid 6-phosphate (R12755, EC 2.7.1.170). Catalysed by anhydro-N-acetylmuramic acid kinase: anmK (NCTC11533_01333).
Step 2: N-Acetylmuramic acid 6-phosphate <=> N-Acetylmuramate. Reaction R11785. No gene is listed for this step.
Step 3: N-Acetylmuramate <=> N-Acetylmuramic acid alpha-1-phosphate. N-Acetylmuramate + ATP <=> N-Acetylmuramic acid alpha-1-phosphate + ADP (R11024, EC 2.7.1.221). Catalysed by N-acetylmuramate 1-kinase: NCTC11533_00231.
Step 4: N-Acetylmuramic acid alpha-1-phosphate <=> UDP-N-acetylmuramate. N-Acetylmuramic acid alpha-1-phosphate + UTP <=> UDP-N-acetylmuramate + Diphosphate (R11025, EC 2.7.7.99). Catalysed by N-acetyl-alpha-D-muramate 1-phosphate uridylyltransferase: rmlA1 (NCTC11533_00230).

## Reaction sequence 57 (genes listed for only part of it)
Step 1: L-Methionine <=> S-Adenosyl-L-methionine. Orthophosphate + Diphosphate + S-Adenosyl-L-methionine <=> ATP + L-Methionine + H2O (R00177, EC 2.5.1.6). Catalysed by S-adenosylmethionine synthetase: metK (NCTC11533_00611).
Step 2: S-Adenosyl-L-methionine <=> S-Adenosyl-L-homocysteine. Reaction R04858. No gene is listed for this step.
Step 3: S-Adenosyl-L-homocysteine <=> L-Homocysteine. S-Adenosyl-L-homocysteine + H2O <=> Adenosine + L-Homocysteine (R00192, EC 3.13.2.1). Catalysed by adenosylhomocysteinase: sAM1_1 (NCTC11533_00612), sAM1_2 (NCTC11533_01898).
Step 4: L-Serine + L-Homocysteine <=> L-Cystathionine. Reaction R01290. No gene is listed for this step.

## Reaction sequence 58 (genes listed for only part of it)
Step 1: L-Arginine <=> Agmatine. L-Arginine <=> Agmatine + CO2 (R00566, EC 4.1.1.19). Catalysed by arginine decarboxylase: speA (NCTC11533_00703).
Step 2: Agmatine <=> Putrescine. Reaction R01157. No gene is listed for this step.
Step 3: New starting compound: S-Adenosyl-L-methionine <=> S-Adenosylmethioninamine. Reaction R00178. No gene is listed for this step.
Step 4: S-Adenosylmethioninamine + Putrescine <=> Spermidine. S-Adenosylmethioninamine + Putrescine <=> 5'-Methylthioadenosine + Spermidine (R01920, EC 2.5.1.16). Catalysed by spermidine synthase: NCTC11533_01648.

## Reaction sequence 59 (genes listed for only part of it)
Step 1: UDP-N-acetyl-alpha-D-glucosamine <=> UDP-2-acetamido-2,6-dideoxy-beta-L-arabino-hexos-4-ulose. UDP-N-acetyl-alpha-D-glucosamine <=> UDP-2-acetamido-2,6-dideoxy-beta-L-arabino-hexos-4-ulose + H2O (R09697, EC 4.2.1.115). Catalysed by UDP-N-acetylglucosamine 4,6-dehydratase: capD_2 (NCTC11533_01926).
Step 2: UDP-2-acetamido-2,6-dideoxy-beta-L-arabino-hexos-4-ulose <=> UDP-2-acetamido-2,6-dideoxy-beta-L-lyxo-4-hexulose. Reaction R12553. No gene is listed for this step.
Step 3: UDP-2-acetamido-2,6-dideoxy-beta-L-lyxo-4-hexulose <=> UDP-2-acetamido-2,6-dideoxy-beta-L-talose. Reaction R12552. No gene is listed for this step.
Step 4: UDP-2-acetamido-2,6-dideoxy-beta-L-talose <=> UDP-N-acetyl-beta-L-fucosamine (R10676, EC 5.1.3.28). Catalysed by UDP-N-acetyl-L-fucosamine synthase: wecB_2 (NCTC11533_01925).

## Reaction sequence 60 (genes listed for only part of it)
Step 1: GMP <=> Guanosine. GMP + H2O <=> Guanosine + Orthophosphate (R01227, EC 3.1.3.5). Catalysed by 5'/3'-nucleotidase: surE.
Step 2: Guanosine <=> Guanine. Guanosine + Orthophosphate <=> Guanine + alpha-D-Ribose 1-phosphate (R02147, EC 2.4.2.1). Catalysed by purine-nucleoside phosphorylase: xapA; purine-nucleoside/S-methyl-5'-thioadenosine phosphorylase / adenosine deaminase: yfiH.
Step 3: Guanine <=> Xanthine. Reaction R01676. No gene is listed for this step.
Step 4: Xanthine <=> Urate. Reaction R02103 or R02107. No gene is listed for this step.

## Reaction sequence 61 (genes listed for only part of it)
Step 1: Sedoheptulose 7-phosphate <=> D-glycero-alpha-D-manno-Heptose 7-phosphate (R09769, EC 5.3.1.28). Catalysed by D-sedoheptulose 7-phosphate isomerase: yraO (NCTC11533_02903).
Step 2: D-glycero-alpha-D-manno-Heptose 7-phosphate <=> D-glycero-alpha-D-manno-Heptose 1,7-bisphosphate. Reaction R09770. No gene is listed for this step.
Step 3: D-glycero-alpha-D-manno-Heptose 1,7-bisphosphate <=> D-glycero-alpha-D-manno-Heptose 1-phosphate. D-glycero-alpha-D-manno-Heptose 1,7-bisphosphate + H2O <=> D-glycero-alpha-D-manno-Heptose 1-phosphate + Orthophosphate (R09771, EC 3.1.3.83). Catalysed by D-glycero-D-manno-heptose 1,7-bisphosphate phosphatase: gmhB (NCTC11533_00691).
Step 4: D-glycero-alpha-D-manno-Heptose 1-phosphate <=> GDP-D-glycero-alpha-D-manno-heptose. Reaction R09772. No gene is listed for this step.

## Further reactions
- 5-Dehydroavenasterol <=> Isofucosterol (R07487, EC 1.3.1.21). Catalysed by 7-dehydrocholesterol reductase: DWF (NCTC11533_02823).
- 5-Dehydroepisterol <=> 24-Methylenecholesterol (R07492, EC 1.3.1.21). Catalysed by 7-dehydrocholesterol reductase: DWF.
- 3-Oxopropanoate <=> 3-Hydroxypropanoate. 3-Hydroxypropanoate + NADP+ <=> 3-Oxopropanoate + NADPH + H+ (R09289, EC 1.1.1.-). Catalysed by 3-hydroxy acid dehydrogenase / malonic semialdehyde reductase: ydfG (NCTC11533_01402).
- 3-Hydroxypropionyl-CoA <=> Propenoyl-CoA. 3-Hydroxypropionyl-CoA <=> Propenoyl-CoA + H2O (R03045, EC 4.2.1.17). Catalysed by 3-hydroxyacyl-CoA dehydrogenase / enoyl-CoA hydratase / 3-hydroxybutyryl-CoA epimerase: yfcX.
- 7-Dehydrocholesterol <=> Cholesterol. Cholesterol + NAD+ <=> 7-Dehydrocholesterol + NADH + H+ (R01451, EC 1.3.1.21). Catalysed by 7-dehydrocholesterol reductase: DWF.
- 7-Dehydrocholesterol <=> Cholesterol. Cholesterol + NADP+ <=> 7-Dehydrocholesterol + NADPH + H+ (R01456, EC 1.3.1.21). Catalysed by 7-dehydrocholesterol reductase: DWF.
- 4-Hydroxy-2-oxopentanoate <=> Pyruvate + Acetaldehyde. Acetaldehyde + Pyruvate <=> 4-Hydroxy-2-oxopentanoate (R00750, EC 4.1.3.39). Catalysed by 4-hydroxy 2-oxovalerate aldolase: mhpE (NCTC11533_00845).
- 3-Oxo-OPC8-CoA <=> OPC6-CoA. OPC6-CoA + Acetyl-CoA <=> CoA + 3-Oxo-OPC8-CoA (R07891, EC 2.3.1.16). Catalysed by acetyl-CoA acyltransferase: fadA.
- 3-Oxo-OPC6-CoA <=> OPC4-CoA. OPC4-CoA + Acetyl-CoA <=> CoA + 3-Oxo-OPC6-CoA (R07895, EC 2.3.1.16). Catalysed by acetyl-CoA acyltransferase: fadA.
- 3-Oxo-OPC4-CoA <=> (+)-7-Isojasmonic acid CoA. (+)-7-Isojasmonic acid CoA + Acetyl-CoA <=> CoA + 3-Oxo-OPC4-CoA (R07899, EC 2.3.1.16). Catalysed by acetyl-CoA acyltransferase: fadA.
- Acetoacetyl-CoA <=> (R)-3-Hydroxybutanoyl-CoA. (R)-3-Hydroxybutanoyl-CoA + NADP+ <=> Acetoacetyl-CoA + NADPH + H+ (R01977, EC 1.1.1.36). Catalysed by acetoacetyl-CoA reductase: fabG_5 (NCTC11533_02589), fabG_6 (NCTC11533_02590).
- D-Erythrose 4-phosphate + Glycerone phosphate <=> Sedoheptulose 1,7-bisphosphate. Sedoheptulose 1,7-bisphosphate <=> Glycerone phosphate + D-Erythrose 4-phosphate (R01829, EC 4.1.2.13). Catalysed by fructose-bisphosphate aldolase, class I: fda.
- 5'-Methylthioadenosine <=> S-Methyl-5-thio-D-ribose 1-phosphate. 5'-Methylthioadenosine + Orthophosphate <=> Adenine + S-Methyl-5-thio-D-ribose 1-phosphate (R01402, EC 2.4.2.28). Catalysed by purine-nucleoside/S-methyl-5'-thioadenosine phosphorylase / adenosine deaminase: yfiH.
- Uroporphyrinogen III <=> Precorrin 2. 2 S-Adenosyl-L-methionine + Uroporphyrinogen III <=> 2 S-Adenosyl-L-homocysteine + Precorrin 2 (R03194, EC 2.1.1.107). Catalysed by uroporphyrin-III C-methyltransferase: hemX (NCTC11533_02410).
- 1-(5'-Phosphoribosyl)-5-amino-4-(N-succinocarboxamide)-imidazole <=> 1-(5'-Phosphoribosyl)-5-amino-4-imidazolecarboxamide. 1-(5'-Phosphoribosyl)-5-amino-4-(N-succinocarboxamide)-imidazole <=> Fumarate + 1-(5'-Phosphoribosyl)-5-amino-4-imidazolecarboxamide (R04559, EC 4.3.2.2). Catalysed by adenylosuccinate lyase: purB.
- 1-(5'-Phosphoribosyl)-5-amino-4-imidazolecarboxamide <=> 1-(5'-Phosphoribosyl)-5-formamido-4-imidazolecarboxamide. 10-Formyltetrahydrofolate + 1-(5'-Phosphoribosyl)-5-amino-4-imidazolecarboxamide <=> Tetrahydrofolate + 1-(5'-Phosphoribosyl)-5-formamido-4-imidazolecarboxamide (R04560, EC 2.1.2.3). Catalysed by phosphoribosylaminoimidazolecarboxamide formyltransferase / IMP cyclohydrolase: purH (NCTC11533_00435).
- 1-(5'-Phosphoribosyl)-5-formamido-4-imidazolecarboxamide <=> IMP. IMP + H2O <=> 1-(5'-Phosphoribosyl)-5-formamido-4-imidazolecarboxamide (R01127, EC 3.5.4.10). Catalysed by phosphoribosylaminoimidazolecarboxamide formyltransferase / IMP cyclohydrolase: purH.
- trans-Anhydromevalonate 5-phosphate <=> Isopentenyl phosphate. trans-Anhydromevalonate 5-phosphate <=> Isopentenyl phosphate + CO2 (R12895, EC 4.1.1.126). Catalysed by flavin prenyltransferase: ubiX.
- Pyruvate <=> (S)-2-Acetolactate. (S)-2-Acetolactate + CO2 <=> 2 Pyruvate (R00226, EC 2.2.1.6). Catalysed by acetolactate synthase I/II/III large subunit: budB_1, budB_2.
- 2-Oxobutanoate <=> (S)-2-Aceto-2-hydroxybutanoate. Pyruvate + 2-Oxobutanoate <=> (S)-2-Aceto-2-hydroxybutanoate + CO2 (R08648, EC 2.2.1.6). Catalysed by acetolactate synthase I/II/III large subunit: budB_1, budB_2.
- (S)-3-Methyl-2-oxopentanoic acid <=> L-Isoleucine. L-Isoleucine + 2-Oxoglutarate <=> (S)-3-Methyl-2-oxopentanoic acid + L-Glutamate (R02199, EC 2.6.1.42). Catalysed by branched-chain amino acid aminotransferase: ilvE.
- 5-Oxopentanoate <=> Glutarate. 5-Oxopentanoate + NAD+ + H2O <=> Glutarate + NADH + H+ (R02401, EC 1.2.1.20). Catalysed by succinate-semialdehyde dehydrogenase / glutarate-semialdehyde dehydrogenase: sad (NCTC11533_01511).
- Glutaryl-CoA <=> Crotonoyl-CoA. Glutaryl-CoA + Electron-transferring flavoprotein <=> Crotonoyl-CoA + Reduced electron-transferring flavoprotein + CO2 (R02488, EC 1.3.8.6). Catalysed by glutaryl-CoA dehydrogenase: NCTC11533_02550.
- L-2-Aminoadipate 6-semialdehyde <=> L-2-Aminoadipate (R13037). Catalysed by L-aminoadipate-semialdehyde dehydrogenase: gabD (NCTC11533_01274).
- Hydroxypyruvate <=> D-Glycerate. D-Glycerate + NAD+ <=> Hydroxypyruvate + NADH + H+ (R01388, EC 1.1.1.29). Catalysed by glycerate dehydrogenase: NCTC11533_00585.
- 2-Phosphoglycolate <=> Glycolate. 2-Phosphoglycolate + H2O <=> Glycolate + Orthophosphate (R01334, EC 3.1.3.18). Catalysed by phosphoglycolate phosphatase: ppaX (NCTC11533_00661).
- Uridine <=> alpha-D-Ribose 1-phosphate. Uridine + Orthophosphate <=> Uracil + alpha-D-Ribose 1-phosphate (R01876, EC 2.4.2.3). Catalysed by uridine phosphorylase: udp (NCTC11533_01245).
- Thiamin monophosphate <=> Thiamin diphosphate. ATP + Thiamin monophosphate <=> ADP + Thiamin diphosphate (R00617, EC 2.7.4.16). Catalysed by thiamine-monophosphate kinase: thiL (NCTC11533_00823).
- Demethylmenaquinol <=> Menaquinol. Demethylmenaquinol + S-Adenosyl-L-methionine <=> Menaquinol + S-Adenosyl-L-homocysteine (R09736, EC 2.1.1.163). Catalysed by demethylmenaquinone methyltransferase / 2-methoxy-6-polyprenyl-1,4-benzoquinol methylase: ubiE_1.
- L-Cystathionine <=> L-Homocysteine. L-Cystathionine + H2O <=> L-Homocysteine + Ammonia + Pyruvate (R01286, EC 4.4.1.13). Catalysed by cysteine-S-conjugate beta-lyase: metC (NCTC11533_01087).
- 5-Carboxy-2-pentenoyl-CoA <=> (3S)-3-Hydroxyadipyl-CoA. 5-Carboxy-2-pentenoyl-CoA + H2O <=> (3S)-3-Hydroxyadipyl-CoA (R06942, EC 4.2.1.17). Catalysed by 3-hydroxyacyl-CoA dehydrogenase / enoyl-CoA hydratase / 3-hydroxybutyryl-CoA epimerase: yfcX.
- (3S)-3-Hydroxyadipyl-CoA <=> 3-Oxoadipyl-CoA. (3S)-3-Hydroxyadipyl-CoA + NAD+ <=> 3-Oxoadipyl-CoA + NADH + H+ (R06941, EC 1.1.1.35). Catalysed by 3-hydroxyacyl-CoA dehydrogenase / enoyl-CoA hydratase / 3-hydroxybutyryl-CoA epimerase: yfcX.
- 3-Oxoadipyl-CoA <=> Succinyl-CoA. Succinyl-CoA + Acetyl-CoA <=> CoA + 3-Oxoadipyl-CoA (R00829, EC 2.3.1.16). Catalysed by acetyl-CoA acyltransferase: fadA.
- Coproporphyrin III <=> Fe-coproporphyrin III. Fe-coproporphyrin III + 2 H+ <=> Coproporphyrin III + Fe2+ (R11329, EC 4.99.1.9). Catalysed by protoporphyrin/coproporphyrin ferrochelatase: hemH.
- L-Kynurenine <=> 3-Hydroxy-L-kynurenine. L-Kynurenine + Oxygen + NADPH + H+ <=> 3-Hydroxy-L-kynurenine + NADP+ + H2O (R01960, EC 1.14.13.9). Catalysed by kynurenine 3-monooxygenase: kmo (NCTC11533_01089).
- Oxaloacetate <=> L-Aspartate. L-Aspartate + 2-Oxoglutarate <=> Oxaloacetate + L-Glutamate (R00355, EC 2.6.1.1). Catalysed by aspartate aminotransferase: NCTC11533_02850.
- N-Acetyl-L-glutamate 5-semialdehyde <=> N-Acetylornithine. N-Acetylornithine + 2-Oxoglutarate <=> N-Acetyl-L-glutamate 5-semialdehyde + L-Glutamate (R02283, EC 2.6.1.11). Catalysed by acetylornithine/N-succinyldiaminopimelate aminotransferase: argD.
- Anthraniloyl-CoA <=> 2-Methylquinolin-4-ol. Anthraniloyl-CoA + 2 Malonyl-CoA <=> 2-Methylquinolin-4-ol + 3 CO2 + 3 CoA (R12049, EC 2.3.1.-). Catalysed by acyl carrier protein: acpXL (NCTC11533_00290), acp (NCTC11533_01327).
- Indoleglycerol phosphate <=> Indole. Indoleglycerol phosphate <=> Indole + D-Glyceraldehyde 3-phosphate (R02340, EC 4.2.1.20). Catalysed by tryptophan synthase alpha chain: trpA; tryptophan synthase beta chain: trpB.
- Nitric oxide <=> Nitrous oxide. 2 Nitric oxide + 2 Ferrocytochrome c + 2 H+ <=> Nitrous oxide + 2 Ferricytochrome c + H2O (R00294, EC 1.7.2.5). Catalysed by nitric oxide reductase subunit B: norB (NCTC11533_01152).
- Acetate <=> Acetyl-CoA. ATP + Acetate + CoA <=> AMP + Diphosphate + Acetyl-CoA (R00235, EC 6.2.1.1). Catalysed by acetyl-CoA synthetase: acs (NCTC11533_00157).
- Thiamin monophosphate <=> Thiamine. Thiamin monophosphate + H2O <=> Thiamine + Orthophosphate (R02135, EC 3.1.3.100). Catalysed by ribosome biogenesis GTPase / thiamine phosphate phosphatase: rsgA (NCTC11533_02417).
- L-Threonine <=> 2-Oxobutanoate. L-Threonine <=> 2-Oxobutanoate + Ammonia (R00996, EC 4.3.1.19). Catalysed by L-serine/L-threonine ammonia-lyase: psdht (NCTC11533_02328).
- 7,8-Dihydroneopterin 3'-triphosphate <=> 6-Pyruvoyltetrahydropterin. 7,8-Dihydroneopterin 3'-triphosphate <=> 6-Pyruvoyltetrahydropterin + Triphosphate (R04286, EC 4.2.3.12). Catalysed by 6-pyruvoyltetrahydropterin/6-carboxytetrahydropterin synthase: NCTC11533_00085.
- (2R)-3-Sulfolactate <=> 3-Sulfopyruvate. (2R)-3-Sulfolactate + NAD+ <=> 3-Sulfopyruvate + NADH + H+ (R07136, EC 1.1.1.37). Catalysed by malate dehydrogenase: mdh_1.
- Sedoheptulose 7-phosphate <=> D-glycero-beta-D-manno-Heptose 7-phosphate (R05645, EC 5.3.1.28). Catalysed by D-sedoheptulose 7-phosphate isomerase: yraO.
- D-glycero-beta-D-manno-Heptose 1,7-bisphosphate <=> D-glycero-beta-D-manno-Heptose 1-phosphate. D-glycero-beta-D-manno-Heptose 1,7-bisphosphate + H2O <=> D-glycero-beta-D-manno-Heptose 1-phosphate + Orthophosphate (R05647, EC 3.1.3.82). Catalysed by D-glycero-D-manno-heptose 1,7-bisphosphate phosphatase: gmhB.
- 3-Oxopropanoate <=> Acetyl-CoA. 3-Oxopropanoate + CoA + NAD+ <=> Acetyl-CoA + CO2 + NADH + H+ (R00705, EC 1.2.1.18, 1.2.1.27). Catalysed by malonate-semialdehyde dehydrogenase (acetylating) / methylmalonate-semialdehyde dehydrogenase: mmsA (NCTC11533_00159).
- 3-Oxopropanoate <=> Acetyl-CoA. 3-Oxopropanoate + CoA + NADP+ <=> Acetyl-CoA + CO2 + NADPH + H+ (R00706, EC 1.2.1.18). Catalysed by malonate-semialdehyde dehydrogenase (acetylating) / methylmalonate-semialdehyde dehydrogenase: mmsA.
- 5-Carboxymethyl-2-hydroxymuconate <=> 5-Carboxy-2-oxohept-3-enedioate (R04379, EC 5.3.3.10). Catalysed by 5-carboxymethyl-2-hydroxymuconate isomerase: hpcD (NCTC11533_00323).
- L-Serine <=> Pyruvate. L-Serine <=> Pyruvate + Ammonia (R00220, EC 4.3.1.17, 4.3.1.19). Catalysed by L-serine dehydratase: tdcG (NCTC11533_01901); L-serine/L-threonine ammonia-lyase: psdht.
- 8-Amino-7-(carboxyamino)nonanoate <=> Dethiobiotin. 8-Amino-7-(carboxyamino)nonanoate + ATP <=> Dethiobiotin + ADP + Orthophosphate (R12934, EC 6.3.3.3). Catalysed by dethiobiotin synthetase: bioD.
- CDP-4-dehydro-6-deoxy-D-glucose <=> CDP-4-dehydro-3,6-dideoxy-D-glucose. CDP-4-dehydro-3,6-dideoxy-D-glucose + NAD+ + H2O <=> CDP-4-dehydro-6-deoxy-D-glucose + NADH + H+ (R03391, EC 1.17.1.1). Catalysed by CDP-4-dehydro-6-deoxyglucose reductase, E3: ascD (NCTC11533_02817).
- CDP-4-dehydro-6-deoxy-D-glucose <=> CDP-4-dehydro-3,6-dideoxy-D-glucose. CDP-4-dehydro-3,6-dideoxy-D-glucose + NADP+ + H2O <=> CDP-4-dehydro-6-deoxy-D-glucose + NADPH + H+ (R03392, EC 1.17.1.1). Catalysed by CDP-4-dehydro-6-deoxyglucose reductase, E3: ascD.
- CDP-3,6-dideoxy-D-glucose <=> CDP-3,6-dideoxy-D-mannose (R04266, EC 5.1.3.10). Catalysed by CDP-paratose 2-epimerase: rmlB_2 (NCTC11533_02025).
- L-Histidine <=> Hercynine. L-Histidine + 3 S-Adenosyl-L-methionine + H+ <=> Hercynine + 3 S-Adenosyl-L-homocysteine (R01169, EC 2.1.1.44). Catalysed by L-histidine Nalpha-methyltransferase: egtD (NCTC11533_01340).
- UDP-2-acetamido-2-deoxy-alpha-D-ribo-hex-3-uluronate <=> UDP-2-acetamido-3-amino-2,3-dideoxy-alpha-D-glucuronate. UDP-2-acetamido-2-deoxy-alpha-D-ribo-hex-3-uluronate + L-Glutamate <=> UDP-2-acetamido-3-amino-2,3-dideoxy-alpha-D-glucuronate + 2-Oxoglutarate (R10141, EC 2.6.1.98). Catalysed by UDP-2-acetamido-2-deoxy-ribo-hexuluronate aminotransferase: arnB_1 (NCTC11533_01253).
- 1D-myo-Inositol 3-phosphate <=> myo-Inositol. 1D-myo-Inositol 3-phosphate + H2O <=> myo-Inositol + Orthophosphate (R01187, EC 3.1.3.25). Catalysed by myo-inositol-1(or 4)-monophosphatase: suhB_1 (NCTC11533_00929).
- (S)-1-Pyrroline-5-carboxylate <=> L-Proline. L-Proline + NADP+ <=> (S)-1-Pyrroline-5-carboxylate + NADPH + H+ (R01251, EC 1.5.1.2). Catalysed by pyrroline-5-carboxylate reductase: proC (NCTC11533_00620).
- (S)-Malate <=> Pyruvate + CO2. (S)-Malate + NADP+ <=> Pyruvate + CO2 + NADPH + H+ (R00216, EC 1.1.1.40). Catalysed by malate dehydrogenase (oxaloacetate-decarboxylating)(NADP+): maeB (NCTC11533_02437).
- 1-Acyl-sn-glycerol 3-phosphate <=> Phosphatidate. Phosphatidate + CoA <=> 1-Acyl-sn-glycerol 3-phosphate + Acyl-CoA (R02241, EC 2.3.1.51). Catalysed by 1-acyl-sn-glycerol-3-phosphate acyltransferase: plsC (NCTC11533_02594).
- (S)-1-Pyrroline-5-carboxylate <=> L-Proline. L-Proline + NAD+ <=> (S)-1-Pyrroline-5-carboxylate + NADH + H+ (R01248, EC 1.5.1.2). Catalysed by pyrroline-5-carboxylate reductase: proC.
- dTDP-4-oxo-6-deoxy-D-glucose <=> dTDP-4-amino-4,6-dideoxy-D-galactose. dTDP-4-amino-4,6-dideoxy-D-galactose + 2-Oxoglutarate <=> dTDP-4-oxo-6-deoxy-D-glucose + L-Glutamate (R04438, EC 2.6.1.59). Catalysed by dTDP-4-amino-4,6-dideoxygalactose transaminase: arnB_2 (NCTC11533_01917).
- 3-Phosphonooxypyruvate <=> O-Phospho-L-serine. O-Phospho-L-serine + 2-Oxoglutarate <=> 3-Phosphonooxypyruvate + L-Glutamate (R04173, EC 2.6.1.52). Catalysed by phosphoserine aminotransferase: serC.
- Chorismate <=> Prephenate (R01715, EC 5.4.99.5). Catalysed by chorismate mutase / prephenate dehydratase: pheA (NCTC11533_02115).
- Prephenate <=> Phenylpyruvate. Prephenate <=> Phenylpyruvate + H2O + CO2 (R01373, EC 4.2.1.51). Catalysed by chorismate mutase / prephenate dehydratase: pheA.
- Phenylpyruvate <=> L-Phenylalanine. L-Phenylalanine + 2-Oxoglutarate <=> Phenylpyruvate + L-Glutamate (R00694, EC 2.6.1.1, 2.6.1.9). Catalysed by aspartate aminotransferase: NCTC11533_02850; histidinol-phosphate aminotransferase: hisC, hisC-2.
- Succinate semialdehyde <=> Succinate. Succinate semialdehyde + NAD+ + H2O <=> Succinate + NADH + H+ (R00713, EC 1.2.1.16). Catalysed by succinate-semialdehyde dehydrogenase / glutarate-semialdehyde dehydrogenase: sad.
- Succinate semialdehyde <=> Succinate. Succinate semialdehyde + NADP+ + H2O <=> Succinate + NADPH + H+ (R00714, EC 1.2.1.16, 1.2.1.79). Catalysed by succinate-semialdehyde dehydrogenase / glutarate-semialdehyde dehydrogenase: sad.
- L-Arogenate <=> L-Phenylalanine. L-Arogenate <=> L-Phenylalanine + H2O + CO2 (R00691, EC 4.2.1.51). Catalysed by chorismate mutase / prephenate dehydratase: pheA.
- O-Acetyl-L-serine + Hydrogen sulfide <=> L-Cysteine. O-Acetyl-L-serine + Hydrogen sulfide <=> L-Cysteine + Acetate (R00897, EC 2.5.1.47). Catalysed by cysteine synthase: cysK (NCTC11533_02762).
- D-Glucose 1-phosphate <=> D-Glucose 6-phosphate (R08639, EC 5.4.2.2). Catalysed by phosphomannomutase / phosphoglucomutase: manB.
- UDP-N-acetyl-alpha-D-glucosamine <=> UDP-N-acetyl-D-mannosamine (R00420, EC 5.1.3.14). Catalysed by UDP-N-acetylglucosamine 2-epimerase (non-hydrolysing): wecB_1 (NCTC11533_01383), wecB_2.
- Hexadecanoic acid <=> Palmitoyl-CoA. ATP + Hexadecanoic acid + CoA <=> AMP + Palmitoyl-CoA + Diphosphate (R01280, EC 6.2.1.3). Catalysed by long-chain-fatty-acid---CoA ligase: fAA1 (NCTC11533_01031), fadD (NCTC11533_01491).
- Ubiquinone + NADH + H+ => Ubiquinol + NAD+. Ubiquinone + NADH + H+ + 4 H+ <=> Ubiquinol + NAD+ + 4 H+ (R11945, EC 7.1.1.2). Catalysed by NADH-quinone oxidoreductase subunit A: nuoA (NCTC11533_02661); NADH-quinone oxidoreductase subunit B: nuoB (NCTC11533_02660); NADH-quinone oxidoreductase subunit C: nuoC (NCTC11533_02659); NADH-quinone oxidoreductase subunit D: nuoD (NCTC11533_02658); NADH-quinone oxidoreductase subunit E: nuoE (NCTC11533_02657); NADH-quinone oxidoreductase subunit F: nqo1 (NCTC11533_02656); NADH-quinone oxidoreductase subunit G: nuoG (NCTC11533_02655); NADH-quinone oxidoreductase subunit H: nuoH (NCTC11533_02654); NADH-quinone oxidoreductase subunit I: nuoI (NCTC11533_02653); NADH-quinone oxidoreductase subunit J: nuoJ (NCTC11533_02652); NADH-quinone oxidoreductase subunit K: nuoK (NCTC11533_02651); NADH-quinone oxidoreductase subunit L: nuoL (NCTC11533_02650); NADH-quinone oxidoreductase subunit M: nuoM (NCTC11533_02649); NADH-quinone oxidoreductase subunit N: nuoN (NCTC11533_02648).
- D-Ribose 5-phosphate <=> 5-Phospho-alpha-D-ribose 1-diphosphate. ATP + D-Ribose 5-phosphate <=> AMP + 5-Phospho-alpha-D-ribose 1-diphosphate (R01049, EC 2.7.6.1). Catalysed by ribose-phosphate pyrophosphokinase: prs_1 (NCTC11533_01756), prs_2 (NCTC11533_01759), prsA (NCTC11533_02599).
- 2-Oxoadipate <=> Glutaryl-CoA. 2-Oxoadipate + CoA + NAD+ <=> Glutaryl-CoA + CO2 + NADH + H+ (R01933, EC 1.2.1.-). Catalysed by dihydrolipoyl dehydrogenase: lpdA; 2-oxoglutarate dehydrogenase E2 component (dihydrolipoamide succinyltransferase): sucB.
- Malonyl-[acyl-carrier protein] + Hexadecanoyl-[acp] <=> 3-Oxostearoyl-[acp]. Hexadecanoyl-[acp] + Malonyl-[acyl-carrier protein] <=> 3-Oxostearoyl-[acp] + Acyl-carrier protein + CO2 (R07762, EC 2.3.1.179, 2.3.1.41). Catalysed by 3-oxoacyl-[acyl-carrier-protein] synthase I: fabFn; 3-oxoacyl-[acyl-carrier-protein] synthase II: fabB_1, fabFc, fabB_2.
- 3-Oxostearoyl-[acp] <=> (3R)-3-Hydroxyoctadecanoyl-[acyl-carrier protein]. 3-Oxostearoyl-[acp] + NADPH + H+ <=> (3R)-3-Hydroxyoctadecanoyl-[acyl-carrier protein] + NADP+ (R07763, EC 1.1.1.100). Catalysed by 3-oxoacyl-[acyl-carrier protein] reductase: fabG_2.

This pathway is Metabolic pathways - Legionella jordanis.
KEGG pathway ljr01100
